One subsystem of S72_minglc_871_04-11-2021 (andreas-wagner-uzh/community-assembly-2022), a genome-scale metabolic model of an organism or community that the file does not name: 4 reactions.
The model file names no subsystems; reactions are grouped by the subsystem or pathway that their identifiers have in BiGG, VMH, KEGG or MetaCyc, so a group may be only a fragment of its pathway.

reaction | equation | compartment | EC | gene rule | PMID
2-Acetolactate pyruvate-lyase (carboxylating) | 2 Pyruvate → CO2 + ALCTT | cytosol | - | - | -
2,3-Dihydroxy-3-methylbutanoate:NADP+ oxidoreductase (isomerizing) | NADPH + H+ + ALCTT → NADP + 2,3-Dihydroxy-isovalerate | cytosol | - | - | -
2,3-Dihydroxy-3-methylbutanoate hydro-lyase | 2,3-Dihydroxy-isovalerate → H2O + 3mob | cytosol | - | - | -
Dephospho-CoA nucleotidohydrolase | H2O + dpcoa ⇌ AMP + pan4p | cytosol | - | - | -

Subsystem: Pantothenate and CoA biosynthesis